One subsystem of OVCAR_4_Zielinski_2017_core (PhysiCelldFBA/dfba_sbml_models), a genome-scale metabolic model of Homo sapiens: 4 reactions and 6 genes.
The model file names no subsystems; reactions are grouped by the subsystem or pathway that their identifiers have in BiGG, VMH, KEGG or MetaCyc, so a group may be only a fragment of its pathway.

1. carbamoyl-phosphate synthase (ammonia) (mitochondria, EC 6.3.4.16, 6.3.5.5
   2 ATP + Bicarbonate + Ammonium -> 2 ADP + Carbamoyl phosphate + 2 H+ + Phosphate  (mitochondrion)
   Genes: CPS1 or CPS1

2. glutaminase (mitochondrial), EC 1.4.1.13, 1.4.7.1, 3.5.1.2
   L-Glutamine + H2O -> L-Glutamate + Ammonium  (mitochondrion)
   Genes: GLS or GLS2 or GLS2

3. glutamate dehydrogenase (NADP), mitochondrial, EC 1.4.1.13, 1.4.1.3, 1.4.1.4
   L-Glutamate + H2O + Nicotinamide adenine dinucleotide phosphate -> 2-Oxoglutarate + H+ + Nicotinamide adenine dinucleotide phosphate - reduced + Ammonium  (mitochondrion)
   Genes: GLUD2 or GLUD1

4. 1-pyrroline-5-carboxylate dehydrogenase, mitochondrial, EC 1.2.1.88, 1.5.1.12
   1-Pyrroline-5-carboxylate + 2 H2O + Nicotinamide adenine dinucleotide phosphate -> L-Glutamate + H+ + Nicotinamide adenine dinucleotide phosphate - reduced  (mitochondrion)
   Genes: ALDH4A1 or ALDH4A1

Subsystem: Glutamate metabolism